Pathway: Microbial metabolism in diverse environments - Myxococcus stipitatus
KEGG pathway msd01120
Organism: Myxococcus stipitatus (Prokaryotes > Bacteria > Myxococcota > Myxococcus)
Derived from the reference map by orthology, which does not show that the pathway is active here.
Only part of this genome's gene assignments is listed here.
Class: Pathway map

Pentose phosphate pathway (Pentose phosphate cycle) (module M00004, complete in this genome)
(1) beta-D-Glucose 6-phosphate <=> D-Glucono-1,5-lactone 6-phosphate. beta-D-Glucose 6-phosphate + NADP+ <=> D-Glucono-1,5-lactone 6-phosphate + NADPH + H+ (R02736, EC 1.1.1.363, 1.1.1.49). Catalysed by glucose-6-phosphate 1-dehydrogenase: MYSTI_01001. Alternatively: beta-D-Glucose 6-phosphate + NAD+ <=> D-Glucono-1,5-lactone 6-phosphate + NADH + H+ (R10907, EC 1.1.1.363). Catalysed by glucose-6-phosphate 1-dehydrogenase: MYSTI_01001.
(2) D-Glucono-1,5-lactone 6-phosphate <=> 6-Phospho-D-gluconate. D-Glucono-1,5-lactone 6-phosphate + H2O <=> 6-Phospho-D-gluconate (R02035, EC 3.1.1.31). Catalysed by 6-phosphogluconolactonase: MYSTI_01000.
(3) 6-Phospho-D-gluconate <=> D-Ribulose 5-phosphate. 6-Phospho-D-gluconate + NADP+ <=> D-Ribulose 5-phosphate + CO2 + NADPH + H+ (R01528, EC 1.1.1.44). Catalysed by 6-phosphogluconate dehydrogenase: MYSTI_00999. Alternatively: 6-Phospho-D-gluconate + NAD+ <=> D-Ribulose 5-phosphate + CO2 + NADH + H+ (R10221, EC 1.1.1.343). Catalysed by 6-phosphogluconate dehydrogenase: MYSTI_00999.
(4) D-Ribulose 5-phosphate <=> D-Xylulose 5-phosphate (R01529, EC 5.1.3.1). Catalysed by ribulose-phosphate 3-epimerase: MYSTI_06917.
(5) From the product of step 3: D-Ribulose 5-phosphate <=> D-Ribose 5-phosphate. D-Ribose 5-phosphate <=> D-Ribulose 5-phosphate (R01056, EC 5.3.1.6). Catalysed by ribose 5-phosphate isomerase A: MYSTI_06062; ribose 5-phosphate isomerase B: MYSTI_05225.
(6) D-Ribose 5-phosphate + D-Xylulose 5-phosphate <=> Sedoheptulose 7-phosphate + D-Glyceraldehyde 3-phosphate. Sedoheptulose 7-phosphate + D-Glyceraldehyde 3-phosphate <=> D-Ribose 5-phosphate + D-Xylulose 5-phosphate (R01641, EC 2.2.1.1). Catalysed by transketolase: MYSTI_01369, MYSTI_01370, MYSTI_06833, MYSTI_08015.
(7) Sedoheptulose 7-phosphate + D-Glyceraldehyde 3-phosphate <=> D-Erythrose 4-phosphate + D-Fructose 6-phosphate (R08575, EC 2.2.1.2). Catalysed by transaldolase: MYSTI_06540, MYSTI_06832.
(8) D-Erythrose 4-phosphate + D-Xylulose 5-phosphate <=> D-Fructose 6-phosphate + D-Glyceraldehyde 3-phosphate. D-Fructose 6-phosphate + D-Glyceraldehyde 3-phosphate <=> D-Erythrose 4-phosphate + D-Xylulose 5-phosphate (R01067, EC 2.2.1.1). Catalysed by transketolase: MYSTI_01369, MYSTI_01370, MYSTI_06833, MYSTI_08015.
(9) D-Fructose 6-phosphate <=> alpha-D-Glucose 6-phosphate. alpha-D-Glucose 6-phosphate <=> D-Fructose 6-phosphate (R13199, EC 5.3.1.9). Catalysed by glucose-6-phosphate isomerase: MYSTI_07499.
(10) alpha-D-Glucose 6-phosphate <=> beta-D-Glucose 6-phosphate (R02739, EC 5.3.1.9). Catalysed by glucose-6-phosphate isomerase: MYSTI_07499.

CAM (Crassulacean acid metabolism), dark (module M00168, complete in this genome)
(1) Phosphoenolpyruvate + CO2 <=> Oxaloacetate. Orthophosphate + Oxaloacetate <=> H2O + Phosphoenolpyruvate + CO2 (R00345, EC 4.1.1.31). Catalysed by phosphoenolpyruvate carboxylase: MYSTI_05026.
(2) Oxaloacetate <=> (S)-Malate. (S)-Malate + NAD+ <=> Oxaloacetate + NADH + H+ (R00342, EC 1.1.1.37). Catalysed by malate dehydrogenase: MYSTI_04435.

Reductive citrate cycle (Arnon-Buchanan cycle) (module M00173, partly present)
(1) Acetyl-CoA <=> Pyruvate. Reaction R01196 or R10866.
(2) Pyruvate <=> Phosphoenolpyruvate. ATP + Pyruvate + H2O <=> AMP + Phosphoenolpyruvate + Orthophosphate (R00199, EC 2.7.9.2). Catalysed by pyruvate, water dikinase: MYSTI_04789.
(3) Phosphoenolpyruvate <=> Oxaloacetate. Reaction R00345 (MYSTI_05026), as in step 1 of module M00168.
* Alternative to steps 2-3: Pyruvate <=> Oxaloacetate. ATP + Pyruvate + HCO3- <=> ADP + Orthophosphate + Oxaloacetate (R00344, EC 6.4.1.1). Catalysed by pyruvate carboxylase: MYSTI_04047.
(4) Oxaloacetate <=> (S)-Malate. Reaction R00342 (MYSTI_04435), as in step 2 of module M00168.
(5) (S)-Malate <=> Fumarate. (S)-Malate <=> Fumarate + H2O (R01082, EC 4.2.1.2). Catalysed by fumarate hydratase, class I: MYSTI_03662; fumarate hydratase, class II: MYSTI_07035.
(6) Fumarate <=> Succinate. Quinone + Succinate <=> Hydroquinone + Fumarate (R02164, EC 1.3.5.1). Catalysed by succinate dehydrogenase flavoprotein subunit: MYSTI_04434; succinate dehydrogenase iron-sulfur subunit: MYSTI_04433; succinate dehydrogenase cytochrome b subunit: MYSTI_01114.
(7) Succinate <=> Succinyl-CoA. ATP + Succinate + CoA <=> ADP + Orthophosphate + Succinyl-CoA (R00405, EC 6.2.1.5). Catalysed by succinyl-CoA synthetase alpha subunit: MYSTI_04431; succinyl-CoA synthetase beta subunit: MYSTI_04432.
(8) Succinyl-CoA <=> 2-Oxoglutarate. Reaction R01197.
(9) 2-Oxoglutarate <=> Isocitrate. Isocitrate + NADP+ <=> 2-Oxoglutarate + CO2 + NADPH + H+ (R00267, EC 1.1.1.42). Catalysed by isocitrate dehydrogenase: MYSTI_04436.
(10) Isocitrate <=> cis-Aconitate. Isocitrate <=> cis-Aconitate + H2O (R01900, EC 4.2.1.3). Catalysed by aconitate hydratase: MYSTI_01383.
(11) cis-Aconitate <=> Citrate. Citrate <=> cis-Aconitate + H2O (R01325, EC 4.2.1.3). Catalysed by aconitate hydratase: MYSTI_01383.
(12) Citrate <=> (3S)-Citryl-CoA. Reaction R01322.
(13) (3S)-Citryl-CoA <=> Oxaloacetate + Acetyl-CoA. Reaction R00354.

Formaldehyde assimilation, serine pathway (module M00346, partly present)
(1) Glycine <=> L-Serine. 5,10-Methylenetetrahydrofolate + Glycine + H2O <=> Tetrahydrofolate + L-Serine (R00945, EC 2.1.2.1). Catalysed by glycine hydroxymethyltransferase: MYSTI_05224.
(2) L-Serine <=> Hydroxypyruvate. L-Serine + Glyoxylate <=> Hydroxypyruvate + Glycine (R00588, EC 2.6.1.45). Catalysed by alanine-glyoxylate transaminase / serine-glyoxylate transaminase / serine-pyruvate transaminase: MYSTI_00252.
(3) Hydroxypyruvate <=> D-Glycerate. Reaction R01388.
(4) D-Glycerate <=> 2-Phospho-D-glycerate. D-Glycerate + ATP <=> 2-Phospho-D-glycerate + ADP (R08572, EC 2.7.1.165). Catalysed by glycerate 2-kinase: MYSTI_06164.
(5) 2-Phospho-D-glycerate <=> Phosphoenolpyruvate. 2-Phospho-D-glycerate <=> Phosphoenolpyruvate + H2O (R00658, EC 4.2.1.11). Catalysed by enolase 1/2/3: MYSTI_04983.
(6) Phosphoenolpyruvate <=> Oxaloacetate. Reaction R00345 (MYSTI_05026), as in step 1 of module M00168.
(7) Oxaloacetate <=> (S)-Malate. Reaction R00342 (MYSTI_04435), as in step 2 of module M00168.
(8) (S)-Malate <=> L-Malyl-CoA. Reaction R01256.
(9) L-Malyl-CoA <=> Glyoxylate. Reaction R00473.
(10) Glyoxylate <=> Glycine. Reaction R00588 (MYSTI_00252), as in step 2 of module M00346.

Formaldehyde assimilation, ribulose monophosphate pathway (module M00345, partly present)
(1) D-Ribulose 5-phosphate + Formaldehyde <=> D-arabino-Hex-3-ulose 6-phosphate. Reaction R05338.
(2) D-arabino-Hex-3-ulose 6-phosphate <=> D-Fructose 6-phosphate. Reaction R05339.
(3) D-Fructose 6-phosphate <=> D-Fructose 1,6-bisphosphate. ATP + D-Fructose 6-phosphate <=> ADP + D-Fructose 1,6-bisphosphate (R00756, EC 2.7.1.11). Catalysed by 6-phosphofructokinase 2: MYSTI_02761; ATP-dependent phosphofructokinase / diphosphate-dependent phosphofructokinase: MYSTI_03908, MYSTI_07001.
(4) D-Fructose 1,6-bisphosphate <=> D-Glyceraldehyde 3-phosphate. D-Fructose 1,6-bisphosphate <=> Glycerone phosphate + D-Glyceraldehyde 3-phosphate (R01068, EC 4.1.2.13). Catalysed by fructose-bisphosphate aldolase, class II: MYSTI_00036.

Further reactions
* Acetyl-CoA <=> Malonyl-CoA. ATP + Acetyl-CoA + HCO3- <=> ADP + Orthophosphate + Malonyl-CoA (R00742, EC 6.4.1.2). Catalysed by acetyl-CoA carboxylase, biotin carboxylase subunit: MYSTI_01159, MYSTI_06185, MYSTI_06353; acetyl-CoA carboxylase carboxyl transferase subunit alpha: MYSTI_03887; acetyl-CoA carboxylase carboxyl transferase subunit beta: MYSTI_03110; acetyl-CoA carboxylase biotin carboxyl carrier protein: MYSTI_06184, MYSTI_06354.
* 3-Hydroxypropionyl-CoA <=> Propenoyl-CoA. 3-Hydroxypropionyl-CoA <=> Propenoyl-CoA + H2O (R03045, EC 4.2.1.17). Catalysed by 3-hydroxyacyl-CoA dehydrogenase / enoyl-CoA hydratase / 3-hydroxybutyryl-CoA epimerase: MYSTI_05936.
* Propanoyl-CoA <=> (S)-Methylmalonyl-CoA. ATP + Propanoyl-CoA + HCO3- <=> ADP + Orthophosphate + (S)-Methylmalonyl-CoA (R01859, EC 6.4.1.3). Catalysed by propionyl-CoA carboxylase beta subunit: MYSTI_01161.
* (R)-Methylmalonyl-CoA <=> Succinyl-CoA (R00833, EC 5.4.99.2). Catalysed by methylmalonyl-CoA mutase: MYSTI_03850, MYSTI_03851.
* Crotonoyl-CoA <=> (S)-3-Hydroxybutanoyl-CoA. (S)-3-Hydroxybutanoyl-CoA <=> Crotonoyl-CoA + H2O (R03026, EC 4.2.1.17). Catalysed by 3-hydroxyacyl-CoA dehydrogenase / enoyl-CoA hydratase / 3-hydroxybutyryl-CoA epimerase: MYSTI_05936.
* (S)-3-Hydroxybutanoyl-CoA <=> Acetoacetyl-CoA. (S)-3-Hydroxybutanoyl-CoA + NAD+ <=> Acetoacetyl-CoA + NADH + H+ (R01975, EC 1.1.1.35). Catalysed by 3-hydroxyacyl-CoA dehydrogenase / enoyl-CoA hydratase / 3-hydroxybutyryl-CoA epimerase: MYSTI_05936.
* Acetoacetyl-CoA <=> Acetyl-CoA. 2 Acetyl-CoA <=> CoA + Acetoacetyl-CoA (R00238, EC 2.3.1.9). Catalysed by acetyl-CoA C-acetyltransferase: MYSTI_04126, MYSTI_04819, MYSTI_04977, MYSTI_06123.
* 2-Hydroxymuconate semialdehyde <=> 2-Hydroxymuconate. 2-Hydroxymuconate semialdehyde + NAD+ + H2O <=> 2-Hydroxymuconate + NADH + H+ (R02762, EC 1.2.1.85). Catalysed by aminomuconate-semialdehyde/2-hydroxymuconate-6-semialdehyde dehydrogenase: MYSTI_00939.
* 2-Hydroxy-5-methyl-cis,cis-muconic semialdehyde <=> 2-Hydroxy-5-methyl-cis,cis-muconate. 2-Hydroxy-5-methyl-cis,cis-muconic semialdehyde + NAD+ + H2O <=> 2-Hydroxy-5-methyl-cis,cis-muconate + NADH + H+ (R05353, EC 1.2.1.85). Catalysed by aminomuconate-semialdehyde/2-hydroxymuconate-6-semialdehyde dehydrogenase: MYSTI_00939.
* Oxaloacetate + Acetyl-CoA <=> Citrate. Citrate + CoA <=> Acetyl-CoA + H2O + Oxaloacetate (R00351, EC 2.3.3.1). Catalysed by citrate synthase: MYSTI_00437, MYSTI_04455.
* Isocitrate <=> Oxalosuccinate. Isocitrate + NADP+ <=> Oxalosuccinate + NADPH + H+ (R01899, EC 1.1.1.42). Catalysed by isocitrate dehydrogenase: MYSTI_04436.
* Oxalosuccinate <=> 2-Oxoglutarate. Oxalosuccinate <=> 2-Oxoglutarate + CO2 (R00268, EC 1.1.1.42). Catalysed by isocitrate dehydrogenase: MYSTI_04436.
* 2-Oxoglutarate <=> L-Glutamate. L-Glutamate + NADP+ + H2O <=> 2-Oxoglutarate + Ammonia + NADPH + H+ (R00248, EC 1.4.1.3). Catalysed by glutamate dehydrogenase (NAD(P)+): MYSTI_04838, MYSTI_06487.
* D-Erythrose 4-phosphate + Glycerone phosphate <=> Sedoheptulose 1,7-bisphosphate. Sedoheptulose 1,7-bisphosphate <=> Glycerone phosphate + D-Erythrose 4-phosphate (R01829, EC 4.1.2.13). Catalysed by fructose-bisphosphate aldolase, class II: MYSTI_00036.
* Glutaryl-CoA <=> Crotonoyl-CoA. Glutaryl-CoA + Electron-transferring flavoprotein <=> Crotonoyl-CoA + Reduced electron-transferring flavoprotein + CO2 (R02488, EC 1.3.8.6). Catalysed by glutaryl-CoA dehydrogenase: MYSTI_01433.
* 5-Carboxy-2-pentenoyl-CoA <=> (3S)-3-Hydroxyadipyl-CoA. 5-Carboxy-2-pentenoyl-CoA + H2O <=> (3S)-3-Hydroxyadipyl-CoA (R06942, EC 4.2.1.17). Catalysed by 3-hydroxyacyl-CoA dehydrogenase / enoyl-CoA hydratase / 3-hydroxybutyryl-CoA epimerase: MYSTI_05936.
* (3S)-3-Hydroxyadipyl-CoA <=> 3-Oxoadipyl-CoA. (3S)-3-Hydroxyadipyl-CoA + NAD+ <=> 3-Oxoadipyl-CoA + NADH + H+ (R06941, EC 1.1.1.157, 1.1.1.35). Catalysed by 3-hydroxybutyryl-CoA dehydrogenase: MYSTI_04115; 3-hydroxyacyl-CoA dehydrogenase / enoyl-CoA hydratase / 3-hydroxybutyryl-CoA epimerase: MYSTI_05936.
* Acetate <=> Acetyl-CoA. ATP + Acetate + CoA <=> AMP + Diphosphate + Acetyl-CoA (R00235, EC 6.2.1.1). Catalysed by acetyl-CoA synthetase: MYSTI_00991, MYSTI_02961, MYSTI_06468.
* (2R)-3-Sulfolactate <=> 3-Sulfopyruvate. (2R)-3-Sulfolactate + NAD+ <=> 3-Sulfopyruvate + NADH + H+ (R07136, EC 1.1.1.37). Catalysed by malate dehydrogenase: MYSTI_04435.
* L-Aspartate <=> 4-Phospho-L-aspartate. ATP + L-Aspartate <=> ADP + 4-Phospho-L-aspartate (R00480, EC 2.7.2.4). Catalysed by aspartate kinase: MYSTI_04507, MYSTI_05360; bifunctional aspartokinase / homoserine dehydrogenase 1: MYSTI_01022, MYSTI_02625.
* 4-Phospho-L-aspartate <=> L-Aspartate 4-semialdehyde. L-Aspartate 4-semialdehyde + Orthophosphate + NADP+ <=> 4-Phospho-L-aspartate + NADPH + H+ (R02291, EC 1.2.1.11). Catalysed by aspartate-semialdehyde dehydrogenase: MYSTI_02951, MYSTI_03512.
* 3-Oxopropanoate <=> Acetyl-CoA. 3-Oxopropanoate + CoA + NAD+ <=> Acetyl-CoA + CO2 + NADH + H+ (R00705, EC 1.2.1.18, 1.2.1.27). Catalysed by malonate-semialdehyde dehydrogenase (acetylating) / methylmalonate-semialdehyde dehydrogenase: MYSTI_00096.
* 3-Oxopropanoate <=> Acetyl-CoA. 3-Oxopropanoate + CoA + NADP+ <=> Acetyl-CoA + CO2 + NADPH + H+ (R00706, EC 1.2.1.18). Catalysed by malonate-semialdehyde dehydrogenase (acetylating) / methylmalonate-semialdehyde dehydrogenase: MYSTI_00096.
* Sulfate <=> Adenylyl sulfate. ATP + Sulfate <=> Diphosphate + Adenylyl sulfate (R00529, EC 2.7.7.4). Catalysed by sulfate adenylyltransferase subunit 1: MYSTI_02682, MYSTI_04481; sulfate adenylyltransferase subunit 2: MYSTI_04482.
* 2-Oxo-2,3-dihydrofuran-5-acetate <=> 3-Oxoadipate. 2-Oxo-2,3-dihydrofuran-5-acetate + H2O <=> 3-Oxoadipate (R02991, EC 3.1.1.24). Catalysed by 3-oxoadipate enol-lactonase: MYSTI_07970.
* Nitrite <=> Nitrate. Nitrite + Acceptor + H2O <=> Nitrate + Reduced acceptor (R00798, EC 1.7.99.-). Catalysed by nitrate reductase gamma subunit: MYSTI_06134.
* Nitrate <=> Nitrite. Nitrate + Hydroquinone <=> Nitrite + Quinone + H2O (R09497, EC 1.7.5.1). Catalysed by nitrate reductase gamma subunit: MYSTI_06134.
* Nitrite <=> Ammonia. Ammonia + 2 H2O + 6 Ferricytochrome c <=> Nitrite + 6 Ferrocytochrome c + 6 H+ (R05712, EC 1.7.2.2). Catalysed by cytochrome c nitrite reductase small subunit: MYSTI_05802.
* Acetaldehyde <=> Acetate. Acetaldehyde + NAD+ + H2O <=> Acetate + NADH + H+ (R00710, EC 1.2.1.3). Catalysed by aldehyde dehydrogenase (NAD+): MYSTI_00631, MYSTI_00632, MYSTI_06222.
* Acetaldehyde <=> Acetate. Acetaldehyde + NADP+ + H2O <=> Acetate + NADPH + H+ (R00711, EC 1.2.1.-). Catalysed by aldehyde dehydrogenase: MYSTI_05536.
* Glycolate <=> Glyoxylate. Glycolate + Oxygen <=> Glyoxylate + Hydrogen peroxide (R00475, EC 1.1.3.15). Catalysed by glycolate dehydrogenase FAD-linked subunit: MYSTI_08093.
* Glycolate <=> Glyoxylate. Glycolate + Acceptor <=> Glyoxylate + Reduced acceptor (R00476, EC 1.1.99.14). Catalysed by glycolate dehydrogenase FAD-linked subunit: MYSTI_08093.
* Fumarate + Acetoacetate <=> 4-Fumarylacetoacetate. Acetoacetate + Fumarate <=> 4-Fumarylacetoacetate + H2O (R01364, EC 3.7.1.2). Catalysed by fumarylacetoacetate (FAA) hydrolase: MYSTI_06969.
* (S)-Malate <=> Glyoxylate. (S)-Malate + CoA <=> Acetyl-CoA + H2O + Glyoxylate (R00472, EC 2.3.3.9). Catalysed by malate synthase: MYSTI_07037.
* Pyruvate <=> Phosphoenolpyruvate. ATP + Pyruvate <=> ADP + Phosphoenolpyruvate (R00200, EC 2.7.1.40). Catalysed by pyruvate kinase: MYSTI_04459, MYSTI_06919.
* Pyruvate <=> Acetyl-CoA. Pyruvate + CoA + NAD+ <=> Acetyl-CoA + CO2 + NADH + H+ (R00209, EC 1.2.1.104). Catalysed by pyruvate dehydrogenase E1 component subunit alpha: MYSTI_03067, MYSTI_04329; pyruvate dehydrogenase E1 component subunit beta: MYSTI_03068, MYSTI_04328; dihydrolipoyl dehydrogenase: MYSTI_03731; pyruvate dehydrogenase E2 component (dihydrolipoyllysine-residue acetyltransferase): MYSTI_03069, MYSTI_03733.
* (S)-3-Hydroxybutanoyl-CoA <=> Acetoacetyl-CoA. (S)-3-Hydroxybutanoyl-CoA + NADP+ <=> Acetoacetyl-CoA + NADPH + H+ (R01976, EC 1.1.1.157). Catalysed by 3-hydroxybutyryl-CoA dehydrogenase: MYSTI_04115.
* Oxaloacetate <=> Phosphoenolpyruvate. GTP + Oxaloacetate <=> GDP + Phosphoenolpyruvate + CO2 (R00431, EC 4.1.1.32). Catalysed by phosphoenolpyruvate carboxykinase (GTP): MYSTI_01286.
* Oxaloacetate <=> Phosphoenolpyruvate. ITP + Oxaloacetate <=> IDP + Phosphoenolpyruvate + CO2 (R00726, EC 4.1.1.32). Catalysed by phosphoenolpyruvate carboxykinase (GTP): MYSTI_01286.
* L-Glutamate <=> 2-Oxoglutarate. L-Glutamate + NAD+ + H2O <=> 2-Oxoglutarate + Ammonia + NADH + H+ (R00243, EC 1.4.1.3). Catalysed by glutamate dehydrogenase (NAD(P)+): MYSTI_04838, MYSTI_06487.
* 2-Oxoglutarate <=> Succinyl-CoA. 2-Oxoglutarate + CoA + NAD+ <=> Succinyl-CoA + CO2 + NADH + H+ (R08549, EC 1.2.1.105). Catalysed by 2-oxoglutarate dehydrogenase E1 component: MYSTI_06662; dihydrolipoyl dehydrogenase: MYSTI_03731; 2-oxoglutarate dehydrogenase E2 component (dihydrolipoamide succinyltransferase): MYSTI_06663.
* L-Glutamate <=> 4-Aminobutanoate. L-Glutamate <=> 4-Aminobutanoate + CO2 (R00261, EC 4.1.1.15). Catalysed by glutamate decarboxylase: MYSTI_01773.
* Hydroxymethylbilane <=> Uroporphyrinogen III. Hydroxymethylbilane <=> Uroporphyrinogen III + H2O (R03165, EC 4.2.1.75). Catalysed by uroporphyrinogen-III synthase: MYSTI_03053.
* Isocitrate <=> 2-Oxoglutarate. Isocitrate + NAD+ <=> 2-Oxoglutarate + CO2 + NADH + H+ (R00709, EC 1.1.1.41). Catalysed by isocitrate dehydrogenase (NAD+): MYSTI_06958.
* 3-Phospho-D-glycerate <=> 3-Phosphonooxypyruvate. 3-Phospho-D-glycerate + NAD+ <=> 3-Phosphonooxypyruvate + NADH + H+ (R01513, EC 1.1.1.95). Catalysed by D-3-phosphoglycerate dehydrogenase / 2-oxoglutarate reductase: MYSTI_06976.
* D-Glyceraldehyde 3-phosphate <=> 3-Phospho-D-glycerate. D-Glyceraldehyde 3-phosphate + NADP+ + H2O <=> 3-Phospho-D-glycerate + NADPH + H+ (R01058, EC 1.2.1.9). Catalysed by glyceraldehyde-3-phosphate dehydrogenase (NADP+): MYSTI_02557.
* D-Fructose 6-phosphate <=> D-Fructose 1,6-bisphosphate. Diphosphate + D-Fructose 6-phosphate <=> Orthophosphate + D-Fructose 1,6-bisphosphate (R00764, EC 2.7.1.90). Catalysed by ATP-dependent phosphofructokinase / diphosphate-dependent phosphofructokinase: MYSTI_03908, MYSTI_07001.
* D-Ribose 5-phosphate <=> 5-Phospho-alpha-D-ribose 1-diphosphate. ATP + D-Ribose 5-phosphate <=> AMP + 5-Phospho-alpha-D-ribose 1-diphosphate (R01049, EC 2.7.6.1). Catalysed by ribose-phosphate pyrophosphokinase: MYSTI_05561, MYSTI_07749.
* L-Serine <=> O-Acetyl-L-serine. L-Serine + Acetyl-CoA <=> O-Acetyl-L-serine + CoA (R00586, EC 2.3.1.30). Catalysed by serine O-acetyltransferase: MYSTI_01697, MYSTI_04683, MYSTI_06393, MYSTI_08085.
* Hydrogen sulfide + O-Acetyl-L-serine <=> Acetate + L-Cysteine. O-Acetyl-L-serine + Hydrogen sulfide <=> L-Cysteine + Acetate (R00897, EC 2.5.1.47). Catalysed by cysteine synthase: MYSTI_01019, MYSTI_01045, MYSTI_01696, MYSTI_03778.
* L-Serine <=> 5,10-Methylenetetrahydromethanopterin. L-Serine + 5,6,7,8-Tetrahydromethanopterin <=> 5,10-Methylenetetrahydromethanopterin + Glycine + H2O (R09099, EC 2.1.2.1). Catalysed by glycine hydroxymethyltransferase: MYSTI_05224.
* 2-Phospho-D-glycerate <=> 3-Phospho-D-glycerate (R01518, EC 5.4.2.11, 5.4.2.12). Catalysed by 2,3-bisphosphoglycerate-dependent phosphoglycerate mutase: MYSTI_06110; 2,3-bisphosphoglycerate-independent phosphoglycerate mutase: MYSTI_01255; 2,3-bisphosphoglycerate-dependent phosphoglycerate mutase: MYSTI_02963.
* alpha-D-Glucose 6-phosphate <=> beta-D-Fructose 6-phosphate (R02740, EC 5.3.1.9). Catalysed by glucose-6-phosphate isomerase: MYSTI_07499.
* Homogentisate <=> 4-Maleylacetoacetate. Homogentisate + Oxygen <=> 4-Maleylacetoacetate (R02519, EC 1.13.11.5). Catalysed by homogentisate 1,2-dioxygenase: MYSTI_05366.
* 4-Maleylacetoacetate <=> 4-Fumarylacetoacetate (R03181, EC 5.2.1.2). Catalysed by maleylacetoacetate isomerase: MYSTI_06968.
* S-(Hydroxymethyl)glutathione <=> S-Formylglutathione. S-(Hydroxymethyl)glutathione + NAD+ <=> S-Formylglutathione + NADH + H+ (R06983, EC 1.1.1.284). Catalysed by S-(hydroxymethyl)glutathione dehydrogenase / alcohol dehydrogenase: MYSTI_03745.
* S-Formylglutathione <=> Formate. S-Formylglutathione + H2O <=> Formate + Glutathione (R00527, EC 3.1.2.12). Catalysed by S-formylglutathione hydrolase: MYSTI_03744.
* D-Gluconic acid <=> 6-Phospho-D-gluconate. ATP + D-Gluconic acid <=> ADP + 6-Phospho-D-gluconate (R01737, EC 2.7.1.12). Catalysed by gluconokinase: MYSTI_00621.
* D-Gluconic acid <=> 2-Keto-D-gluconic acid. D-Gluconic acid + FAD <=> 2-Keto-D-gluconic acid + FADH2 (R01741, EC 1.1.99.3). Catalysed by gluconate 2-dehydrogenase gamma chain: MYSTI_01347.
* L-2,4-Diaminobutanoate <=> 1,3-Diaminopropane. L-2,4-Diaminobutanoate <=> 1,3-Diaminopropane + CO2 (R07650, EC 4.1.1.86). Catalysed by L-2,4-diaminobutyrate decarboxylase: MYSTI_07394.
* 3-Hydroxypimeloyl-CoA <=> 3-Oxopimeloyl-CoA. 3-Hydroxypimeloyl-CoA + NAD+ <=> 3-Oxopimeloyl-CoA + NADH + H+ (R05305, EC 1.1.1.35). Catalysed by 3-hydroxyacyl-CoA dehydrogenase / enoyl-CoA hydratase / 3-hydroxybutyryl-CoA epimerase: MYSTI_05936.
* Ammonia <=> L-Glutamine. ATP + L-Glutamate + Ammonia <=> ADP + Orthophosphate + L-Glutamine (R00253, EC 6.3.1.2). Catalysed by glutamine synthetase: MYSTI_00925, MYSTI_06221.
* Acrylic acid <=> Propenoyl-CoA. Acetyl-CoA + Acrylic acid <=> Acetate + Propenoyl-CoA (R05509, EC 2.8.3.12). Catalysed by glutaconate CoA-transferase, subunit A: MYSTI_01993; glutaconate CoA-transferase, subunit B: MYSTI_01992.
* 3'-Phosphoadenylyl sulfate <=> Adenylyl sulfate. 3'-Phosphoadenylyl sulfate + H2O <=> Adenylyl sulfate + Orthophosphate (R00508, EC 3.1.3.7). Catalysed by 3'(2'), 5'-bisphosphate nucleotidase: MYSTI_02759.
* O-Succinyl-L-homoserine + Hydrogen sulfide <=> L-Homocysteine + Succinate (R01288, EC 2.5.1.48). Catalysed by cystathionine gamma-synthase: MYSTI_01021, MYSTI_02247.
* D-Glucose 1-phosphate <=> UDP-glucose. UTP + D-Glucose 1-phosphate <=> Diphosphate + UDP-glucose (R00289, EC 2.7.7.9). Catalysed by UTP--glucose-1-phosphate uridylyltransferase: MYSTI_01442.
* O-Phospho-L-serine <=> L-Serine. O-Phospho-L-serine + H2O <=> L-Serine + Orthophosphate (R00582, EC 3.1.3.3). Catalysed by phosphoserine phosphatase: MYSTI_01131.
* (R)-Lactate <=> Pyruvate. (R)-Lactate + NAD+ <=> Pyruvate + NADH + H+ (R00704, EC 1.1.1.28). Catalysed by D-lactate dehydrogenase: MYSTI_07777.
* Ethanol <=> Acetaldehyde. Ethanol + NADP+ <=> Acetaldehyde + NADPH + H+ (R00746, EC 1.1.1.2). Catalysed by alcohol dehydrogenase (NADP+): MYSTI_07978.
* Ethanol <=> Acetaldehyde. Ethanol + NAD+ <=> Acetaldehyde + NADH + H+ (R00754, EC 1.1.1.1). Catalysed by S-(hydroxymethyl)glutathione dehydrogenase / alcohol dehydrogenase: MYSTI_03745; alcohol dehydrogenase, propanol-preferring: MYSTI_00474.
* D-Fructose 1-phosphate <=> Glycerone phosphate. D-Fructose 1-phosphate <=> Glycerone phosphate + D-Glyceraldehyde (R02568, EC 4.1.2.13). Catalysed by fructose-bisphosphate aldolase, class II: MYSTI_00036.
* beta-D-Glucose <=> D-Glucono-1,5-lactone. beta-D-Glucose + NAD+ <=> D-Glucono-1,5-lactone + NADH + H+ (R01520, EC 1.1.1.47). Catalysed by glucose 1-dehydrogenase: MYSTI_06266.
* beta-D-Glucose <=> D-Glucono-1,5-lactone. beta-D-Glucose + NADP+ <=> D-Glucono-1,5-lactone + NADPH + H+ (R01521, EC 1.1.1.47). Catalysed by glucose 1-dehydrogenase: MYSTI_06266.
* beta-D-Glucose <=> beta-D-Glucose 6-phosphate. ATP + beta-D-Glucose <=> ADP + beta-D-Glucose 6-phosphate (R01600, EC 2.7.1.2). Catalysed by glucokinase: MYSTI_01086, MYSTI_07118.
* alpha-D-Glucose <=> alpha-D-Glucose 6-phosphate. ATP + alpha-D-Glucose <=> ADP + alpha-D-Glucose 6-phosphate (R01786, EC 2.7.1.2). Catalysed by glucokinase: MYSTI_01086, MYSTI_07118.
* D-Glucose 1-phosphate <=> alpha-D-Glucose 6-phosphate (R00959, EC 5.4.2.2). Catalysed by phosphoglucomutase: MYSTI_05377; phosphomannomutase / phosphoglucomutase: MYSTI_07120.
* Butanoyl-CoA <=> Crotonoyl-CoA. Butanoyl-CoA + FAD <=> FADH2 + Crotonoyl-CoA (R01175, EC 1.3.8.1). Catalysed by butyryl-CoA dehydrogenase: MYSTI_04118.
* Benzoyl phosphate <=> Benzoate. Benzoyl phosphate + H2O <=> Benzoate + Orthophosphate (R01421, EC 3.6.1.7). Catalysed by acylphosphatase: MYSTI_06231.
* Cholest-4-en-3-one <=> Delta4-Dafachronic acid. Cholest-4-en-3-one + 6 Reduced ferredoxin + 6 H+ + 3 Oxygen <=> Delta4-Dafachronic acid + 6 Oxidized ferredoxin + 4 H2O (R11357, EC 1.14.15.29). Catalysed by cholest-4-en-3-one 26-monooxygenase: MYSTI_04828.
* L-Threonine <=> Glycine. L-Threonine <=> Glycine + Acetaldehyde (R00751, EC 4.1.2.48). Catalysed by threonine aldolase: MYSTI_01452.
* L-Homoserine <=> L-Aspartate 4-semialdehyde. L-Homoserine + NAD+ <=> L-Aspartate 4-semialdehyde + NADH + H+ (R01773, EC 1.1.1.3). Catalysed by bifunctional aspartokinase / homoserine dehydrogenase 1: MYSTI_01022, MYSTI_02625.
* L-Homoserine <=> L-Aspartate 4-semialdehyde. L-Homoserine + NADP+ <=> L-Aspartate 4-semialdehyde + NADPH + H+ (R01775, EC 1.1.1.3). Catalysed by bifunctional aspartokinase / homoserine dehydrogenase 1: MYSTI_01022, MYSTI_02625.
* L-Homoserine <=> O-Succinyl-L-homoserine. Succinyl-CoA + L-Homoserine <=> CoA + O-Succinyl-L-homoserine (R01777, EC 2.3.1.46). Catalysed by homoserine O-acetyltransferase/O-succinyltransferase: MYSTI_06517.
* LL-2,6-Diaminoheptanedioate <=> meso-2,6-Diaminoheptanedioate (R02735, EC 5.1.1.7). Catalysed by diaminopimelate epimerase: MYSTI_05546.
* L-Fuculose 1-phosphate <=> (S)-Lactaldehyde + Glycerone phosphate. L-Fuculose 1-phosphate <=> Glycerone phosphate + (S)-Lactaldehyde (R02262, EC 4.1.2.17). Catalysed by L-fuculose-phosphate aldolase: MYSTI_07007.
* D-Allose 6-phosphate <=> D-Allulose 6-phosphate (R09030, EC 5.3.1.6). Catalysed by ribose 5-phosphate isomerase B: MYSTI_05225.
* Geranoyl-CoA <=> 3-(4-Methylpent-3-en-1-yl)pent-2-enedioyl-CoA. ATP + Geranoyl-CoA + HCO3- <=> ADP + Orthophosphate + 3-(4-Methylpent-3-en-1-yl)pent-2-enedioyl-CoA (R03494, EC 6.4.1.5). Catalysed by geranyl-CoA carboxylase alpha subunit: MYSTI_00077.
* (2E)-5-Methylhexa-2,4-dienoyl-CoA <=> 3-Hydroxy-5-methylhex-4-enoyl-CoA. (2E)-5-Methylhexa-2,4-dienoyl-CoA + H2O <=> 3-Hydroxy-5-methylhex-4-enoyl-CoA (R08093, EC 4.2.1.17). Catalysed by 3-hydroxyacyl-CoA dehydrogenase / enoyl-CoA hydratase / 3-hydroxybutyryl-CoA epimerase: MYSTI_05936.
* 3-Hydroxy-5-methylhex-4-enoyl-CoA <=> 5-Methyl-3-oxo-4-hexenoyl-CoA. 3-Hydroxy-5-methylhex-4-enoyl-CoA + NAD+ <=> 5-Methyl-3-oxo-4-hexenoyl-CoA + NADH + H+ (R08094, EC 1.1.1.35). Catalysed by 3-hydroxyacyl-CoA dehydrogenase / enoyl-CoA hydratase / 3-hydroxybutyryl-CoA epimerase: MYSTI_05936.
* O-Phospho-L-serine <=> 3-Phosphonooxypyruvate. O-Phospho-L-serine + 2-Oxoglutarate <=> 3-Phosphonooxypyruvate + L-Glutamate (R04173, EC 2.6.1.52). Catalysed by phosphoserine aminotransferase: MYSTI_05439.
* N-Succinyl-LL-2,6-diaminoheptanedioate <=> N-Succinyl-2-L-amino-6-oxoheptanedioate. N-Succinyl-LL-2,6-diaminoheptanedioate + 2-Oxoglutarate <=> N-Succinyl-2-L-amino-6-oxoheptanedioate + L-Glutamate (R04475, EC 2.6.1.17). Catalysed by acetylornithine/N-succinyldiaminopimelate aminotransferase: MYSTI_02515, MYSTI_03473; N-succinyldiaminopimelate aminotransferase: MYSTI_04186.
* Chloroacetaldehyde <=> Chloroacetic acid. Chloroacetaldehyde + NAD+ + H2O <=> Chloroacetic acid + NADH + H+ (R05286, EC 1.2.1.3). Catalysed by aldehyde dehydrogenase (NAD+): MYSTI_00631, MYSTI_00632, MYSTI_06222.
* trans-3-Chloro-2-propene-1-ol <=> trans-3-Chloroallyl aldehyde. trans-3-Chloro-2-propene-1-ol + NAD+ <=> trans-3-Chloroallyl aldehyde + NADH + H+ (R05233, EC 1.1.1.1). Catalysed by S-(hydroxymethyl)glutathione dehydrogenase / alcohol dehydrogenase: MYSTI_03745; alcohol dehydrogenase, propanol-preferring: MYSTI_00474.
* trans-3-Chloroallyl aldehyde <=> trans-3-Chloroacrylic acid. trans-3-Chloroallyl aldehyde + H2O <=> trans-3-Chloroacrylic acid + 2 H+ (R05237, EC 1.2.1.3). Catalysed by aldehyde dehydrogenase (NAD+): MYSTI_00631, MYSTI_00632, MYSTI_06222.
* cis-3-Chloro-2-propene-1-ol <=> cis-3-Chloroallyl aldehyde. cis-3-Chloro-2-propene-1-ol + NAD+ <=> cis-3-Chloroallyl aldehyde + NADH + H+ (R05234, EC 1.1.1.1). Catalysed by S-(hydroxymethyl)glutathione dehydrogenase / alcohol dehydrogenase: MYSTI_03745; alcohol dehydrogenase, propanol-preferring: MYSTI_00474.
* cis-3-Chloroallyl aldehyde <=> cis-3-Chloroacrylic acid. cis-3-Chloroallyl aldehyde + H2O <=> cis-3-Chloroacrylic acid + 2 H+ (R05238, EC 1.2.1.3). Catalysed by aldehyde dehydrogenase (NAD+): MYSTI_00631, MYSTI_00632, MYSTI_06222.
* 1-Hydroxymethylnaphthalene <=> 1-Naphthaldehyde. 1-Hydroxymethylnaphthalene + NAD+ <=> 1-Naphthaldehyde + NADH + H+ (R06917, EC 1.1.1.1). Catalysed by S-(hydroxymethyl)glutathione dehydrogenase / alcohol dehydrogenase: MYSTI_03745; alcohol dehydrogenase, propanol-preferring: MYSTI_00474.
* (2-Naphthyl)methanol <=> 2-Naphthaldehyde. (2-Naphthyl)methanol + NAD+ <=> 2-Naphthaldehyde + NADH + H+ (R06927, EC 1.1.1.1). Catalysed by S-(hydroxymethyl)glutathione dehydrogenase / alcohol dehydrogenase: MYSTI_03745; alcohol dehydrogenase, propanol-preferring: MYSTI_00474.

Other genes on the map
* MYSTI_00045: glucose 1-dehydrogenase [K22969; EC 1.1.1.47]

Modules complete in this genome
* Pentose phosphate pathway (Pentose phosphate cycle) (M00004)
* Pentose phosphate pathway, oxidative phase, glucose-6P => ribulose-5P (M00006)
* Pentose phosphate pathway, non-oxidative phase, fructose-6P => ribose-5P (M00007)
* Assimilatory sulfate reduction, sulfate => H2S (M00176)
* CAM (Crassulacean acid metabolism), dark (M00168)
